# Biosynthesis of cofactors - Clavispora lusitaniae ATCC 42720
KEGG pathway clu01240
Organism: Clavispora lusitaniae ATCC 42720 (Eukaryotes > Fungi > Ascomycetes > Pichiomycetes)
Derived from the reference map by orthology, which does not show that the pathway is active here.
Class: Pathway map

Riboflavin biosynthesis, fungi, GTP => riboflavin/FMN/FAD (module M00911, complete in this genome)
Step 1: GTP => 2,5-Diamino-6-(5-phospho-D-ribosylamino)pyrimidin-4(3H)-one. GTP + 4 H2O <=> Formate + 2,5-Diamino-6-(5-phospho-D-ribosylamino)pyrimidin-4(3H)-one + 2 Orthophosphate (R00425, EC 3.5.4.25). Catalysed by GTP cyclohydrolase II: CLUG_01880.
Step 2: 2,5-Diamino-6-(5-phospho-D-ribosylamino)pyrimidin-4(3H)-one => 2,5-Diamino-6-(5-phospho-D-ribitylamino)pyrimidin-4(3H)-one. 2,5-Diamino-6-(5-phospho-D-ribosylamino)pyrimidin-4(3H)-one + NADH + H+ <=> 2,5-Diamino-6-(5-phospho-D-ribitylamino)pyrimidin-4(3H)-one + NAD+ (R09375, EC 1.1.1.302). Catalysed by 2,5-diamino-6-(ribosylamino)-4(3H)-pyrimidinone 5'-phosphate reductase: CLUG_04705. Alternatively: 2,5-Diamino-6-(5-phospho-D-ribosylamino)pyrimidin-4(3H)-one + NADPH + H+ <=> 2,5-Diamino-6-(5-phospho-D-ribitylamino)pyrimidin-4(3H)-one + NADP+ (R09376, EC 1.1.1.302). Catalysed by 2,5-diamino-6-(ribosylamino)-4(3H)-pyrimidinone 5'-phosphate reductase: CLUG_04705.
Step 3: 2,5-Diamino-6-(5-phospho-D-ribitylamino)pyrimidin-4(3H)-one => 5-Amino-6-(5'-phospho-D-ribitylamino)uracil. 2,5-Diamino-6-(5-phospho-D-ribitylamino)pyrimidin-4(3H)-one + H2O <=> 5-Amino-6-(5'-phospho-D-ribitylamino)uracil + Ammonia (R09377). Catalysed by tRNA pseudouridine32 synthase / 2,5-diamino-6-(5-phospho-D-ribitylamino)-pyrimidin-4(3H)-one deaminase: CLUG_02376.
Step 4: 5-Amino-6-(5'-phospho-D-ribitylamino)uracil => 5-Amino-6-(1-D-ribitylamino)uracil. Reaction R07280. No gene is listed for this step.
Step 5: New starting compound: D-Ribulose 5-phosphate => L-3,4-Dihydroxybutan-2-one 4-phosphate. D-Ribulose 5-phosphate <=> L-3,4-Dihydroxybutan-2-one 4-phosphate + Formate (R07281, EC 4.1.99.12). Catalysed by 3,4-dihydroxy 2-butanone 4-phosphate synthase: CLUG_04728.
Step 6: 5-Amino-6-(1-D-ribitylamino)uracil + L-3,4-Dihydroxybutan-2-one 4-phosphate => 6,7-Dimethyl-8-(D-ribityl)lumazine. 5-Amino-6-(1-D-ribitylamino)uracil + L-3,4-Dihydroxybutan-2-one 4-phosphate <=> 6,7-Dimethyl-8-(D-ribityl)lumazine + 2 H2O + Orthophosphate (R04457, EC 2.5.1.78). Catalysed by 6,7-dimethyl-8-ribityllumazine synthase: CLUG_02220.
Step 7: 6,7-Dimethyl-8-(D-ribityl)lumazine => Riboflavin. 2 6,7-Dimethyl-8-(D-ribityl)lumazine <=> Riboflavin + 5-Amino-6-(1-D-ribitylamino)uracil (R00066, EC 2.5.1.9). Catalysed by riboflavin synthase: CLUG_04888.
Step 8: Riboflavin => FMN. ATP + Riboflavin <=> ADP + FMN (R00549, EC 2.7.1.26). Catalysed by riboflavin kinase: CLUG_02107.
Step 9: FMN => FAD. ATP + FMN <=> Diphosphate + FAD (R00161, EC 2.7.7.2). Catalysed by FAD synthetase: CLUG_01280.

Heme biosynthesis, animals and fungi, glycine => heme (module M00868, complete in this genome)
Step 1: Glycine => 5-Aminolevulinate. Succinyl-CoA + Glycine <=> 5-Aminolevulinate + CoA + CO2 (R00830, EC 2.3.1.37). Catalysed by 5-aminolevulinate synthase: CLUG_03673.
Step 2: 5-Aminolevulinate => Porphobilinogen. 2 5-Aminolevulinate <=> Porphobilinogen + 2 H2O (R00036, EC 4.2.1.24). Catalysed by porphobilinogen synthase: CLUG_01887.
Step 3: Porphobilinogen => Hydroxymethylbilane. 4 Porphobilinogen + H2O <=> Hydroxymethylbilane + 4 Ammonia (R00084, EC 2.5.1.61). Catalysed by hydroxymethylbilane synthase: CLUG_05121.
Step 4: Hydroxymethylbilane => Uroporphyrinogen III. Hydroxymethylbilane <=> Uroporphyrinogen III + H2O (R03165, EC 4.2.1.75). Catalysed by uroporphyrinogen-III synthase: CLUG_00610.
Step 5: Uroporphyrinogen III => Coproporphyrinogen III. Uroporphyrinogen III <=> Coproporphyrinogen III + 4 CO2 (R03197, EC 4.1.1.37). Catalysed by uroporphyrinogen decarboxylase: CLUG_04862.
Step 6: Coproporphyrinogen III => Protoporphyrinogen IX. Coproporphyrinogen III + Oxygen <=> Protoporphyrinogen IX + 2 CO2 + 2 H2O (R03220, EC 1.3.3.3). Catalysed by coproporphyrinogen III oxidase: CLUG_04597.
Step 7: Protoporphyrinogen IX => Protoporphyrin. Protoporphyrinogen IX + 3 Oxygen <=> Protoporphyrin + 3 Hydrogen peroxide (R03222, EC 1.3.3.4). Catalysed by protoporphyrinogen/coproporphyrinogen III oxidase: CLUG_03853.
Step 8: Protoporphyrin => Heme. Protoporphyrin + Fe2+ <=> Heme + 2 H+ (R00310, EC 4.98.1.1). Catalysed by protoporphyrin/coproporphyrin ferrochelatase: CLUG_04618.

NAD biosynthesis, tryptophan => quinolinate => NAD (module M00912, complete in this genome)
Step 1: L-Tryptophan => L-Formylkynurenine. L-Tryptophan + Oxygen <=> L-Formylkynurenine (R00678, EC 1.13.11.52). Catalysed by indoleamine 2,3-dioxygenase: CLUG_01155.
Step 2: L-Formylkynurenine => L-Kynurenine. L-Formylkynurenine + H2O <=> Formate + L-Kynurenine (R01959, EC 3.5.1.9). Catalysed by kynurenine formamidase: CLUG_01742.
Step 3: L-Kynurenine => 3-Hydroxy-L-kynurenine. L-Kynurenine + Oxygen + NADPH + H+ <=> 3-Hydroxy-L-kynurenine + NADP+ + H2O (R01960, EC 1.14.13.9). Catalysed by kynurenine 3-monooxygenase: CLUG_00893.
Step 4: 3-Hydroxy-L-kynurenine => 3-Hydroxyanthranilate. 3-Hydroxy-L-kynurenine + H2O <=> 3-Hydroxyanthranilate + L-Alanine (R02668, EC 3.7.1.3). Catalysed by kynureninase: CLUG_03898.
Step 5: 3-Hydroxyanthranilate => 2-Amino-3-carboxymuconate semialdehyde. 3-Hydroxyanthranilate + Oxygen <=> 2-Amino-3-carboxymuconate semialdehyde (R02665, EC 1.13.11.6). Catalysed by 3-hydroxyanthranilate 3,4-dioxygenase: CLUG_02449.
Step 6: 2-Amino-3-carboxymuconate semialdehyde => Quinolinate. Quinolinate + H2O <=> 2-Amino-3-carboxymuconate semialdehyde (R04293). Non-enzymatic.
Step 7: Quinolinate => Nicotinate D-ribonucleotide. Nicotinate D-ribonucleotide + Diphosphate + CO2 <=> Quinolinate + 5-Phospho-alpha-D-ribose 1-diphosphate (R03348, EC 2.4.2.19). Catalysed by nicotinate-nucleotide pyrophosphorylase (carboxylating): CLUG_05875.
Step 8: Nicotinate D-ribonucleotide => Deamino-NAD+. ATP + Nicotinate D-ribonucleotide <=> Diphosphate + Deamino-NAD+ (R03005, EC 2.7.7.1, 2.7.7.18). Catalysed by nicotinamide mononucleotide adenylyltransferase: CLUG_02692.
Step 9: Deamino-NAD+ => NAD+. ATP + Deamino-NAD+ + L-Glutamine + H2O <=> AMP + Diphosphate + NAD+ + L-Glutamate (R00257, EC 6.3.5.1). Catalysed by NAD+ synthase (glutamine-hydrolysing): CLUG_03271.

Ubiquinone biosynthesis, eukaryotes, 4-hydroxybenzoate + polyprenyl-PP => ubiquinone (module M00128, complete in this genome)
Step 1: 4-Hydroxybenzoate + all-trans-Polyprenyl diphosphate => 4-Hydroxy-3-polyprenylbenzoate. all-trans-Polyprenyl diphosphate + 4-Hydroxybenzoate <=> 4-Hydroxy-3-polyprenylbenzoate + Diphosphate (R05000, EC 2.5.1.39). Catalysed by 4-hydroxybenzoate polyprenyltransferase: CLUG_02268.
Step 2: 4-Hydroxy-3-polyprenylbenzoate => 3,4-Dihydroxy-5-polyprenylbenzoate. 4-Hydroxy-3-polyprenylbenzoate + 2 Reduced [2Fe-2S] ferredoxin + Oxygen + 2 H+ <=> 3,4-Dihydroxy-5-polyprenylbenzoate + 2 Oxidized [2Fe-2S] ferredoxin + H2O (R08770, EC 1.14.15.45). Catalysed by 4-hydroxy-3-polyprenylbenzoate 5-hydroxylase / 2-methoxy-6-polyprenylphenol 4-hydroxylase: CLUG_03437.
Step 3: 3,4-Dihydroxy-5-polyprenylbenzoate => 3-Methoxy-4-hydroxy-5-polyprenylbenzoate. 3,4-Dihydroxy-5-polyprenylbenzoate + S-Adenosyl-L-methionine <=> 3-Methoxy-4-hydroxy-5-polyprenylbenzoate + S-Adenosyl-L-homocysteine (R08771, EC 2.1.1.114). Catalysed by polyprenyldihydroxybenzoate methyltransferase / 3-demethylubiquinol 3-O-methyltransferase: CLUG_03921.
Step 4: 3-Methoxy-4-hydroxy-5-polyprenylbenzoate => 2-Polyprenyl-6-methoxyphenol. 3-Methoxy-4-hydroxy-5-polyprenylbenzoate <=> 2-Polyprenyl-6-methoxyphenol + CO2 (R08772, EC 4.1.1.130). Catalysed by 4-hydroxy-3-methoxy-5-polyprenylbenzoate decarboxylase: CLUG_03571.
Step 5: 2-Polyprenyl-6-methoxyphenol => 2-Methoxy-6-all-trans-polyprenyl-1,4-benzoquinol. 2-Polyprenyl-6-methoxyphenol + 2 Reduced [2Fe-2S] ferredoxin + Oxygen + 2 H+ <=> 2-Methoxy-6-all-trans-polyprenyl-1,4-benzoquinol + 2 Oxidized [2Fe-2S] ferredoxin + H2O (R13426, EC 1.14.15.46). Catalysed by 4-hydroxy-3-polyprenylbenzoate 5-hydroxylase / 2-methoxy-6-polyprenylphenol 4-hydroxylase: CLUG_03437.
Step 6: 2-Methoxy-6-all-trans-polyprenyl-1,4-benzoquinol => 5-Methoxy-2-methyl-3-(all-trans-polyprenyl)benzene-1,4-diol. S-Adenosyl-L-methionine + 2-Methoxy-6-all-trans-polyprenyl-1,4-benzoquinol <=> S-Adenosyl-L-homocysteine + 5-Methoxy-2-methyl-3-(all-trans-polyprenyl)benzene-1,4-diol (R09737, EC 2.1.1.201). Catalysed by 2-methoxy-6-polyprenyl-1,4-benzoquinol methylase: CLUG_00153.
Step 7: 5-Methoxy-2-methyl-3-(all-trans-polyprenyl)benzene-1,4-diol => 2-Polyprenyl-3-methyl-6-methoxy-1,4-benzoquinone. Reaction R13456. No gene is listed for this step.
Step 8: 2-Polyprenyl-3-methyl-6-methoxy-1,4-benzoquinone => 2-Polyprenyl-3-methyl-5-hydroxy-6-methoxy-1,4-benzoquinone. Reaction R13408. No gene is listed for this step.
Step 9: 2-Polyprenyl-3-methyl-5-hydroxy-6-methoxy-1,4-benzoquinone => Ubiquinone. 2-Polyprenyl-3-methyl-5-hydroxy-6-methoxy-1,4-benzoquinone + S-Adenosyl-L-methionine <=> Ubiquinone + S-Adenosyl-L-homocysteine (R08781, EC 2.1.1.64). Catalysed by polyprenyldihydroxybenzoate methyltransferase / 3-demethylubiquinol 3-O-methyltransferase: CLUG_03921.

Adenine ribonucleotide biosynthesis, IMP => ADP,ATP (module M00049, complete in this genome)
Step 1: IMP => N6-(1,2-Dicarboxyethyl)-AMP. GTP + IMP + L-Aspartate <=> GDP + Orthophosphate + N6-(1,2-Dicarboxyethyl)-AMP (R01135, EC 6.3.4.4). Catalysed by adenylosuccinate synthase: CLUG_05432.
Step 2: N6-(1,2-Dicarboxyethyl)-AMP => AMP. N6-(1,2-Dicarboxyethyl)-AMP <=> Fumarate + AMP (R01083, EC 4.3.2.2). Catalysed by adenylosuccinate lyase: CLUG_01147.
Step 3: AMP => ADP. ATP + AMP <=> 2 ADP (R00127, EC 2.7.4.3). Catalysed by adenylate kinase: CLUG_05487; adenylate kinase: CLUG_04137. Alternatively: Nucleoside triphosphate + AMP <=> NDP + ADP (R00333, EC 2.7.4.10). Catalysed by nucleoside-triphosphate--adenylate kinase: CLUG_05077.
Step 4: ADP => ATP. ATP + NDP <=> ADP + Nucleoside triphosphate (R00331, EC 2.7.4.6). Catalysed by nucleoside-diphosphate kinase: CLUG_01131.

Pyrimidine ribonucleotide biosynthesis, UMP => UDP/UTP,CDP/CTP (module M00052, complete in this genome)
Step 1: UMP <=> UDP. ATP + UMP <=> ADP + UDP (R00158, EC 2.7.4.14). Catalysed by UMP-CMP kinase: CLUG_01233.
Step 2: UDP <=> UTP. ATP + UDP <=> ADP + UTP (R00156, EC 2.7.4.6). Catalysed by nucleoside-diphosphate kinase: CLUG_01131.
Step 3: UTP => CTP. ATP + UTP + Ammonia <=> ADP + Orthophosphate + CTP (R00571, EC 6.3.4.2). Catalysed by CTP synthase: CLUG_01907. Alternatively: ATP + UTP + L-Glutamine + H2O <=> ADP + Orthophosphate + CTP + L-Glutamate (R00573, EC 6.3.4.2). Catalysed by CTP synthase: CLUG_01907.
Step 4: CTP <=> CDP. ATP + CDP <=> ADP + CTP (R00570, EC 2.7.4.6). Catalysed by nucleoside-diphosphate kinase: CLUG_01131.

Coenzyme A biosynthesis, pantothenate => CoA (module M00120, complete in this genome)
Step 1: Pantothenate => D-4'-Phosphopantothenate. ATP + Pantothenate <=> ADP + D-4'-Phosphopantothenate (R03018, EC 2.7.1.33). Catalysed by type II pantothenate kinase: CLUG_02326.
Step 2: D-4'-Phosphopantothenate => (R)-4'-Phosphopantothenoyl-L-cysteine. ATP + D-4'-Phosphopantothenate + L-Cysteine <=> AMP + Diphosphate + (R)-4'-Phosphopantothenoyl-L-cysteine (R04230, EC 6.3.2.51). Catalysed by phosphopantothenate---cysteine ligase (ATP): CLUG_04761.
Step 3: (R)-4'-Phosphopantothenoyl-L-cysteine => Pantetheine 4'-phosphate. (R)-4'-Phosphopantothenoyl-L-cysteine <=> Pantetheine 4'-phosphate + CO2 (R03269, EC 4.1.1.36). Catalysed by phosphopantothenoylcysteine decarboxylase: CLUG_03046.
Step 4: Pantetheine 4'-phosphate => Dephospho-CoA. ATP + Pantetheine 4'-phosphate <=> Diphosphate + Dephospho-CoA (R03035, EC 2.7.7.3). Catalysed by pantetheine-phosphate adenylyltransferase: CLUG_02962.
Step 5: Dephospho-CoA => CoA. ATP + Dephospho-CoA <=> ADP + CoA (R00130, EC 2.7.1.24). Catalysed by dephospho-CoA kinase: CLUG_03006.

Pantothenate biosynthesis, 2-oxoisovalerate/spermine => pantothenate (module M00913, complete in this genome)
Step 1: 3-Methyl-2-oxobutanoic acid => 2-Dehydropantoate. 5,10-Methylenetetrahydrofolate + 3-Methyl-2-oxobutanoic acid + H2O <=> Tetrahydrofolate + 2-Dehydropantoate (R01226, EC 2.1.2.11). Catalysed by 3-methyl-2-oxobutanoate hydroxymethyltransferase: CLUG_04104.
Step 2: 2-Dehydropantoate => (R)-Pantoate. (R)-Pantoate + NADP+ <=> 2-Dehydropantoate + NADPH + H+ (R02472, EC 1.1.1.169). Catalysed by 2-dehydropantoate 2-reductase: CLUG_03007.
Step 3: New starting compound: Spermine => 3-Aminopropanal. Spermine + Oxygen + H2O <=> Spermidine + 3-Aminopropanal + Hydrogen peroxide (R09076, EC 1.5.3.17). Catalysed by polyamine oxidase: CLUG_02138, CLUG_02198.
Step 4: 3-Aminopropanal => beta-Alanine. 3-Aminopropanal + NAD+ + H2O <=> beta-Alanine + NADH + H+ (R00904, EC 1.2.1.3). Catalysed by aldehyde dehydrogenase (NAD+): CLUG_02094, CLUG_03192, CLUG_04537.
Step 5: (R)-Pantoate + beta-Alanine => Pantothenate. ATP + (R)-Pantoate + beta-Alanine <=> AMP + Diphosphate + Pantothenate (R02473, EC 6.3.2.1). Catalysed by pantoate--beta-alanine ligase: CLUG_05198.

C1-unit interconversion, eukaryotes (module M00141, complete in this genome)
Step 1: Tetrahydrofolate => 5,10-Methylenetetrahydrofolate. 5,10-Methylenetetrahydrofolate + Glycine + H2O <=> Tetrahydrofolate + L-Serine (R00945, EC 2.1.2.1). Catalysed by glycine hydroxymethyltransferase: CLUG_02101, CLUG_02978.
Step 2: 5,10-Methylenetetrahydrofolate <=> 5,10-Methenyltetrahydrofolate. 5,10-Methylenetetrahydrofolate + NADP+ <=> 5,10-Methenyltetrahydrofolate + NADPH (R01220, EC 1.5.1.5). Catalysed by methylenetetrahydrofolate dehydrogenase (NADP+) / methenyltetrahydrofolate cyclohydrolase / formyltetrahydrofolate synthetase: CLUG_02470, CLUG_03993.
Step 3: 5,10-Methenyltetrahydrofolate <=> 10-Formyltetrahydrofolate. 5,10-Methenyltetrahydrofolate + H2O <=> 10-Formyltetrahydrofolate + H+ (R01655, EC 3.5.4.9). Catalysed by methylenetetrahydrofolate dehydrogenase (NADP+) / methenyltetrahydrofolate cyclohydrolase / formyltetrahydrofolate synthetase: CLUG_02470, CLUG_03993.
Step 4: 10-Formyltetrahydrofolate => Tetrahydrofolate. Tetrahydrofolate + Formate + ATP <=> ADP + Orthophosphate + 10-Formyltetrahydrofolate (R00943, EC 6.3.4.3). Catalysed by methylenetetrahydrofolate dehydrogenase (NADP+) / methenyltetrahydrofolate cyclohydrolase / formyltetrahydrofolate synthetase: CLUG_02470, CLUG_03993.

Lipoic acid biosynthesis, eukaryotes, octanoyl-ACP => dihydrolipoyl-H (module M00882, complete in this genome)
Step 1: Octanoyl-[acp] => [Glycine cleavage system H]-N6-octanoyl-L-lysine. Octanoyl-[acp] + Glycine cleavage system H <=> [Glycine cleavage system H]-N6-octanoyl-L-lysine + Acyl-carrier protein (R12428, EC 2.3.1.181). Catalysed by lipoyl(octanoyl) transferase 2: CLUG_03573.
Step 2: [Glycine cleavage system H]-N6-octanoyl-L-lysine => Dihydrolipoylprotein. [Glycine cleavage system H]-N6-octanoyl-L-lysine + [Fe-S] cluster scaffold protein carrying a [4Fe-4S]2+ cluster + 2 S-Adenosyl-L-methionine + 2 Reduced [2Fe-2S] ferredoxin + 8 H+ <=> Dihydrolipoylprotein + [Fe-S] cluster scaffold protein + 2 Hydrogen sulfide + 4 Fe2+ + 2 L-Methionine + 2 5'-Deoxyadenosine + 2 Oxidized [2Fe-2S] ferredoxin (R12424, EC 2.8.1.8). Catalysed by lipoyl synthase: CLUG_04975.

Lipoic acid biosynthesis, octanoyl-CoA => dihydrolipoyl-E2 (module M00884, complete in this genome)
Step 1: Octanoyl-CoA => [Lipoyl-carrier protein E2]-N6-octanoyl-L-lysine. Octanoyl-CoA + Lipoyl-carrier protein E2 <=> [Lipoyl-carrier protein E2]-N6-octanoyl-L-lysine + CoA (R12431, EC 2.3.1.-). Catalysed by octanoyl-CoA:protein transferase: CLUG_05309.
Step 2: [Lipoyl-carrier protein E2]-N6-octanoyl-L-lysine => Enzyme N6-(dihydrolipoyl)lysine. [Lipoyl-carrier protein E2]-N6-octanoyl-L-lysine + [Fe-S] cluster scaffold protein carrying a [4Fe-4S]2+ cluster + 2 S-Adenosyl-L-methionine + 2 Reduced [2Fe-2S] ferredoxin + 8 H+ <=> Enzyme N6-(dihydrolipoyl)lysine + [Fe-S] cluster scaffold protein + 2 Hydrogen sulfide + 4 Fe2+ + 2 L-Methionine + 2 5'-Deoxyadenosine + 2 Oxidized [2Fe-2S] ferredoxin (R12423, EC 2.8.1.8). Catalysed by lipoyl synthase: CLUG_04975.

Tetrahydrofolate biosynthesis, GTP => THF (module M00126, partly present)
Step 1: GTP => Formamidopyrimidine nucleoside triphosphate. GTP + H2O <=> Formamidopyrimidine nucleoside triphosphate (R00428, EC 3.5.4.16). Catalysed by GTP cyclohydrolase IA: CLUG_01801.
Step 2: Formamidopyrimidine nucleoside triphosphate => 2,5-Diaminopyrimidine nucleoside triphosphate. Formamidopyrimidine nucleoside triphosphate + H2O <=> 2,5-Diaminopyrimidine nucleoside triphosphate + Formate (R05046, EC 3.5.4.16). Catalysed by GTP cyclohydrolase IA: CLUG_01801.
Step 3: 2,5-Diaminopyrimidine nucleoside triphosphate <=> 2,5-Diamino-6-(5'-triphosphoryl-3',4'-trihydroxy-2'-oxopentyl)-amino-4-oxopyrimidine (R05048, EC 3.5.4.16). Catalysed by GTP cyclohydrolase IA: CLUG_01801.
Step 4: 2,5-Diamino-6-(5'-triphosphoryl-3',4'-trihydroxy-2'-oxopentyl)-amino-4-oxopyrimidine => 7,8-Dihydroneopterin 3'-triphosphate. 7,8-Dihydroneopterin 3'-triphosphate + H2O <=> 2,5-Diamino-6-(5'-triphosphoryl-3',4'-trihydroxy-2'-oxopentyl)-amino-4-oxopyrimidine (R04639, EC 3.5.4.16). Catalysed by GTP cyclohydrolase IA: CLUG_01801.
Step 5: 7,8-Dihydroneopterin 3'-triphosphate => Dihydroneopterin phosphate. Reaction R04638. No gene is listed for this step.
Step 6: Dihydroneopterin phosphate => 7,8-Dihydroneopterin. Reaction R04621. No gene is listed for this step.
* Alternative to steps 5-6: 7,8-Dihydroneopterin 3'-triphosphate => 7,8-Dihydroneopterin. 7,8-Dihydroneopterin 3'-triphosphate + 3 H2O <=> 7,8-Dihydroneopterin + 3 Orthophosphate (R04620, EC 3.1.3.1). Catalysed by alkaline phosphatase: CLUG_05283.
Step 7: 7,8-Dihydroneopterin => 6-(Hydroxymethyl)-7,8-dihydropterin. 7,8-Dihydroneopterin <=> Glycolaldehyde + 6-(Hydroxymethyl)-7,8-dihydropterin (R03504, EC 4.1.2.25). Catalysed by dihydroneopterin aldolase / 2-amino-4-hydroxy-6-hydroxymethyldihydropteridine diphosphokinase / dihydropteroate synthase: CLUG_03386.
Step 8: 6-(Hydroxymethyl)-7,8-dihydropterin => 6-Hydroxymethyl-7,8-dihydropterin diphosphate. ATP + 6-(Hydroxymethyl)-7,8-dihydropterin <=> AMP + 6-Hydroxymethyl-7,8-dihydropterin diphosphate (R03503, EC 2.7.6.3). Catalysed by dihydroneopterin aldolase / 2-amino-4-hydroxy-6-hydroxymethyldihydropteridine diphosphokinase / dihydropteroate synthase: CLUG_03386.
Step 9: From the product of step 7: 6-(Hydroxymethyl)-7,8-dihydropterin => Dihydropteroate. 6-(Hydroxymethyl)-7,8-dihydropterin + 4-Aminobenzoate <=> Dihydropteroate + H2O (R03066, EC 2.5.1.15). Catalysed by dihydroneopterin aldolase / 2-amino-4-hydroxy-6-hydroxymethyldihydropteridine diphosphokinase / dihydropteroate synthase: CLUG_03386.
Step 10: From the product of step 8: 6-Hydroxymethyl-7,8-dihydropterin diphosphate => Dihydropteroate. 6-Hydroxymethyl-7,8-dihydropterin diphosphate + 4-Aminobenzoate <=> Diphosphate + Dihydropteroate (R03067, EC 2.5.1.15). Catalysed by dihydroneopterin aldolase / 2-amino-4-hydroxy-6-hydroxymethyldihydropteridine diphosphokinase / dihydropteroate synthase: CLUG_03386.
Step 11: Dihydropteroate => Dihydrofolate. ATP + Dihydropteroate + L-Glutamate <=> ADP + Orthophosphate + Dihydrofolate (R02237, EC 6.3.2.12, 6.3.2.17). Catalysed by folylpolyglutamate synthase: CLUG_05103; dihydrofolate synthase: CLUG_05665.
Step 12: Dihydrofolate <=> Tetrahydrofolate. Tetrahydrofolate + NAD+ <=> Dihydrofolate + NADH + H+ (R00936, EC 1.5.1.3). Catalysed by dihydrofolate reductase: CLUG_01096. Alternatively: Tetrahydrofolate + NADP+ <=> Dihydrofolate + NADPH + H+ (R00939, EC 1.5.1.3). Catalysed by dihydrofolate reductase: CLUG_01096.

Siroheme biosynthesis, glutamyl-tRNA => siroheme (module M00846, partly present)
Step 1: L-Glutamyl-tRNA(Glu) => (S)-4-Amino-5-oxopentanoate. Reaction R04109. No gene is listed for this step.
Step 2: (S)-4-Amino-5-oxopentanoate => 5-Aminolevulinate. Reaction R02272. No gene is listed for this step.
Step 3: 5-Aminolevulinate => Porphobilinogen. Reaction R00036 (CLUG_01887), as in step 2 of module M00868.
Step 4: Porphobilinogen => Hydroxymethylbilane. Reaction R00084 (CLUG_05121), as in step 3 of module M00868.
Step 5: Hydroxymethylbilane => Uroporphyrinogen III. Reaction R03165 (CLUG_00610), as in step 4 of module M00868.
Step 6: Uroporphyrinogen III => Precorrin 2. 2 S-Adenosyl-L-methionine + Uroporphyrinogen III <=> 2 S-Adenosyl-L-homocysteine + Precorrin 2 (R03194, EC 2.1.1.107). Catalysed by uroporphyrin-III C-methyltransferase: CLUG_05537.
Step 7: Precorrin 2 => Sirohydrochlorin. Precorrin 2 + NAD+ <=> Sirohydrochlorin + NADH + H+ (R03947, EC 1.3.1.76). Catalysed by precorrin-2 dehydrogenase / sirohydrochlorin ferrochelatase: CLUG_05268.
Step 8: Sirohydrochlorin => Siroheme. Siroheme + 2 H+ <=> Fe2+ + Sirohydrochlorin (R02864, EC 4.99.1.4). Catalysed by precorrin-2 dehydrogenase / sirohydrochlorin ferrochelatase: CLUG_05268.

Heme biosynthesis, bacteria, glutamyl-tRNA => coproporphyrin III => heme (module M00926, partly present)
Step 1: L-Glutamyl-tRNA(Glu) => (S)-4-Amino-5-oxopentanoate. Reaction R04109. No gene is listed for this step.
Step 2: (S)-4-Amino-5-oxopentanoate => 5-Aminolevulinate. Reaction R02272. No gene is listed for this step.
Step 3: 5-Aminolevulinate => Porphobilinogen. Reaction R00036 (CLUG_01887), as in step 2 of module M00868.
Step 4: Porphobilinogen => Hydroxymethylbilane. Reaction R00084 (CLUG_05121), as in step 3 of module M00868.
Step 5: Hydroxymethylbilane => Uroporphyrinogen III. Reaction R03165 (CLUG_00610), as in step 4 of module M00868.
Step 6: Uroporphyrinogen III => Coproporphyrinogen III. Reaction R03197 (CLUG_04862), as in step 5 of module M00868.
Step 7: Coproporphyrinogen III => Coproporphyrin III. Coproporphyrinogen III + 3 Oxygen <=> Coproporphyrin III + 3 Hydrogen peroxide (R04178, EC 1.3.3.15). Catalysed by protoporphyrinogen/coproporphyrinogen III oxidase: CLUG_03853.
Step 8: Coproporphyrin III => Fe-coproporphyrin III. Fe-coproporphyrin III + 2 H+ <=> Coproporphyrin III + Fe2+ (R11329, EC 4.99.1.9). Catalysed by protoporphyrin/coproporphyrin ferrochelatase: CLUG_04618.
Step 9: Fe-coproporphyrin III => Heme. Reaction R11522. No gene is listed for this step.

De novo pyrimidine biosynthesis, glutamine (+ PRPP) => UMP (module M00051, partly present)
Step 1: L-Glutamine => Carbamoyl phosphate. 2 ATP + L-Glutamine + HCO3- + H2O <=> 2 ADP + Orthophosphate + L-Glutamate + Carbamoyl phosphate (R00575, EC 6.3.5.5). Catalysed by carbamoyl-phosphate synthase large subunit: CLUG_00431; carbamoyl-phosphate synthase small subunit: CLUG_02114; carbamoyl-phosphate synthase / aspartate carbamoyltransferase: CLUG_04779.
Step 2: Carbamoyl phosphate => N-Carbamoyl-L-aspartate. Carbamoyl phosphate + L-Aspartate <=> Orthophosphate + N-Carbamoyl-L-aspartate (R01397, EC 2.1.3.2). Catalysed by carbamoyl-phosphate synthase / aspartate carbamoyltransferase: CLUG_04779.
Step 3: N-Carbamoyl-L-aspartate => (S)-Dihydroorotate. (S)-Dihydroorotate + H2O <=> N-Carbamoyl-L-aspartate (R01993, EC 3.5.2.3). Catalysed by dihydroorotase: CLUG_01311.
Step 4: (S)-Dihydroorotate => Orotate. (S)-Dihydroorotate + Quinone <=> Orotate + Hydroquinone (R01868, EC 1.3.5.2). Catalysed by dihydroorotate dehydrogenase: CLUG_05760.
Step 5: Orotate + 5-Phospho-alpha-D-ribose 1-diphosphate => Orotidine 5'-phosphate. Orotidine 5'-phosphate + Diphosphate <=> Orotate + 5-Phospho-alpha-D-ribose 1-diphosphate (R01870, EC 2.4.2.10). Catalysed by orotate phosphoribosyltransferase: CLUG_00671.
Step 6: Orotidine 5'-phosphate => UMP. Reaction R00965. No gene is listed for this step.

Thiamine biosynthesis, pyridoxal-5P => TMP/thiamine/TPP (module M00898, partly present)
Step 1: Glycine + NAD+ => ADP-5-ethyl-4-methylthiazole-2-carboxylate. NAD+ + Glycine + [Protein]-L-cysteine <=> ADP-5-ethyl-4-methylthiazole-2-carboxylate + Nicotinamide + [Protein]-dehydroalanine + 3 H2O (R10685, EC 2.4.2.60). Catalysed by cysteine-dependent adenosine diphosphate thiazole synthase: CLUG_04547.
Step 2: ADP-5-ethyl-4-methylthiazole-2-carboxylate => 2-(2-Carboxy-4-methylthiazol-5-yl)ethyl phosphate. Reaction R10711. No gene is listed for this step.
Step 3: New starting compound: Pyridoxal phosphate => 4-Amino-2-methyl-5-(phosphooxymethyl)pyrimidine. Reaction R10686. No gene is listed for this step.
Step 4: 4-Amino-2-methyl-5-(phosphooxymethyl)pyrimidine => 4-Amino-5-hydroxymethyl-2-methylpyrimidine diphosphate. ATP + 4-Amino-2-methyl-5-(phosphooxymethyl)pyrimidine <=> ADP + 4-Amino-5-hydroxymethyl-2-methylpyrimidine diphosphate (R04509, EC 2.7.4.7). Catalysed by hydroxymethylpyrimidine/phosphomethylpyrimidine kinase / thiaminase: CLUG_02764.
Step 5: 4-Amino-5-hydroxymethyl-2-methylpyrimidine diphosphate + 2-(2-Carboxy-4-methylthiazol-5-yl)ethyl phosphate => Thiamin monophosphate. 4-Amino-5-hydroxymethyl-2-methylpyrimidine diphosphate + 2-(2-Carboxy-4-methylthiazol-5-yl)ethyl phosphate <=> Thiamin monophosphate + Diphosphate + CO2 (R10712, EC 2.5.1.3). Catalysed by thiamine-phosphate diphosphorylase / hydroxyethylthiazole kinase: CLUG_03522.
Step 6: Thiamin monophosphate => Thiamine. Thiamin monophosphate + H2O <=> Thiamine + Orthophosphate (R02135, EC 3.1.3.1). Catalysed by alkaline phosphatase: CLUG_05283.
Step 7: Thiamine => Thiamin diphosphate. ATP + Thiamine <=> AMP + Thiamin diphosphate (R00619, EC 2.7.6.2). Catalysed by thiamine pyrophosphokinase: CLUG_03618.

Glutathione biosynthesis, glutamate => glutathione (module M00118, partly present)
Step 1: L-Glutamate => gamma-L-Glutamyl-L-cysteine. ATP + L-Glutamate + L-Cysteine <=> ADP + Orthophosphate + gamma-L-Glutamyl-L-cysteine (R00894, EC 6.3.2.2). Catalysed by glutamate---cysteine ligase catalytic subunit: CLUG_05872.
Step 2: gamma-L-Glutamyl-L-cysteine => Glutathione. ATP + gamma-L-Glutamyl-L-cysteine + Glycine <=> ADP + Orthophosphate + Glutathione (R00497, EC 6.3.2.3). Catalysed by glutathione synthase: CLUG_00918.

Further reactions
* L-Glutamate => L-Glutamyl-tRNA(Glu). tRNA(Glu) + L-Glutamate + ATP <=> L-Glutamyl-tRNA(Glu) + Diphosphate + AMP (R05578, EC 6.1.1.17). Catalysed by glutamyl-tRNA synthetase: CLUG_03820, CLUG_04603.
* Malonyl-[acp] methyl ester => 3-Ketoglutaryl-[acp] methyl ester. Malonyl-[acp] methyl ester + Malonyl-[acyl-carrier protein] <=> 3-Ketoglutaryl-[acp] methyl ester + CO2 + Acyl-carrier protein (R10115, EC 2.3.1.179). Catalysed by 3-oxoacyl-[acyl-carrier-protein] synthase II: CLUG_01949.
* 3-Ketoglutaryl-[acp] methyl ester => 3-Hydroxyglutaryl-[acp] methyl ester. 3-Ketoglutaryl-[acp] methyl ester + NADPH + H+ <=> 3-Hydroxyglutaryl-[acp] methyl ester + NADP+ (R10116, EC 1.1.1.100). Catalysed by 3-oxoacyl-[acyl-carrier protein] reductase: CLUG_03048.
* Glutaryl-[acp] methyl ester => 3-Ketopimeloyl-[acp] methyl ester. Glutaryl-[acp] methyl ester + Malonyl-[acyl-carrier protein] <=> 3-Ketopimeloyl-[acp] methyl ester + CO2 + Acyl-carrier protein (R10119, EC 2.3.1.179). Catalysed by 3-oxoacyl-[acyl-carrier-protein] synthase II: CLUG_01949.
* 3-Ketopimeloyl-[acp] methyl ester => 3-Hydroxypimeloyl-[acp] methyl ester. 3-Ketopimeloyl-[acp] methyl ester + NADPH + H+ <=> 3-Hydroxypimeloyl-[acp] methyl ester + NADP+ (R10120, EC 1.1.1.100). Catalysed by 3-oxoacyl-[acyl-carrier protein] reductase: CLUG_03048.
* 5-Methoxy-2-methyl-3-(all-trans-polyprenyl)benzene-1,4-diol => 3-Demethylubiquinol. 5-Methoxy-2-methyl-3-(all-trans-polyprenyl)benzene-1,4-diol + Reduced acceptor + Oxygen <=> 3-Demethylubiquinol + Acceptor + H2O (R12067, EC 1.14.99.60). Catalysed by 3-demethoxyubiquinol 3-hydroxylase: CLUG_04794.
* D-Fructose 6-phosphate => D-Mannose 6-phosphate. D-Mannose 6-phosphate <=> D-Fructose 6-phosphate (R00772, EC 5.3.1.8). Catalysed by mannose-6-phosphate isomerase: CLUG_04184.
* D-Mannose 6-phosphate <=> D-Mannose 1-phosphate (R01818, EC 5.4.2.8). Catalysed by phosphomannomutase: CLUG_02634.
* D-Mannose 1-phosphate => GDP-mannose. GTP + D-Mannose 1-phosphate <=> Diphosphate + GDP-mannose (R00885, EC 2.7.7.13). Catalysed by mannose-1-phosphate guanylyltransferase: CLUG_02509.
* D-Glucose 1-phosphate => UDP-glucose. UTP + D-Glucose 1-phosphate <=> Diphosphate + UDP-glucose (R00289, EC 2.7.7.9). Catalysed by UTP--glucose-1-phosphate uridylyltransferase: CLUG_03162.
* D-Glucuronate => L-Gulonate. L-Gulonate + NADP+ <=> D-Glucuronate + NADPH + H+ (R01481, EC 1.1.1.2). Catalysed by alcohol dehydrogenase (NADP+): CLUG_03198, CLUG_03199, CLUG_03797, CLUG_05090.
* 2-Oxo-3-hydroxy-4-phosphobutanoate <=> O-Phospho-4-hydroxy-L-threonine. O-Phospho-4-hydroxy-L-threonine + 2-Oxoglutarate <=> 2-Oxo-3-hydroxy-4-phosphobutanoate + L-Glutamate (R05085, EC 2.6.1.52). Catalysed by phosphoserine aminotransferase: CLUG_04551.
* Pyridoxine phosphate => Pyridoxal phosphate. Pyridoxine phosphate + Oxygen <=> Hydrogen peroxide + Pyridoxal phosphate (R00278, EC 1.4.3.5). Catalysed by pyridoxamine 5'-phosphate oxidase: CLUG_01097, CLUG_02354.
* Dethiobiotin => Biotin. Dethiobiotin + Sulfur donor + 2 S-Adenosyl-L-methionine + 2 e- + 2 H+ <=> Biotin + 2 L-Methionine + 2 5'-Deoxyadenosine (R01078, EC 2.8.1.6). Catalysed by biotin synthase: CLUG_03674.
* L-Valine <=> 3-Methyl-2-oxobutanoic acid. L-Valine + 2-Oxoglutarate <=> 3-Methyl-2-oxobutanoic acid + L-Glutamate (R01214, EC 2.6.1.42). Catalysed by branched-chain amino acid aminotransferase: CLUG_00446.
* Chorismate => 4-Amino-4-deoxychorismate. Chorismate + L-Glutamine <=> 4-Amino-4-deoxychorismate + L-Glutamate (R01716, EC 2.6.1.85). Catalysed by para-aminobenzoate synthetase: CLUG_02566.
* 4-Amino-4-deoxychorismate => 4-Aminobenzoate. 4-Amino-4-deoxychorismate <=> 4-Aminobenzoate + Pyruvate (R05553, EC 4.1.3.38). Catalysed by 4-amino-4-deoxychorismate lyase: CLUG_04530.
* Phylloquinone => Phylloquinol. Phylloquinone + NADH + H+ <=> Phylloquinol + NAD+ (R03816, EC 1.6.5.2). Catalysed by NAD(P)H dehydrogenase (quinone): CLUG_00482, CLUG_02352, CLUG_02353.
* Heme => Heme O. Heme + H2O + trans,trans-Farnesyl diphosphate <=> Heme O + Diphosphate (R07411, EC 2.5.1.141). Catalysed by heme o synthase: CLUG_02873.
* Heme O => Heme A. Heme O + H2O + 2 Acceptor <=> Heme A + 2 Reduced acceptor (R07412, EC 1.17.99.9). Catalysed by heme a synthase: CLUG_03692.
* GTP => 7,8-Dihydroneopterin 3'-triphosphate. GTP + H2O <=> 7,8-Dihydroneopterin 3'-triphosphate + Formate (R00424, EC 3.5.4.16). Catalysed by GTP cyclohydrolase IA: CLUG_01801.
* 4-Methyl-5-(2-phosphooxyethyl)thiazole + 4-Amino-5-hydroxymethyl-2-methylpyrimidine diphosphate => Thiamin monophosphate. 4-Amino-5-hydroxymethyl-2-methylpyrimidine diphosphate + 4-Methyl-5-(2-phosphooxyethyl)thiazole <=> Diphosphate + Thiamin monophosphate (R03223, EC 2.5.1.3). Catalysed by thiamine-phosphate diphosphorylase / hydroxyethylthiazole kinase: CLUG_03522.
* Menaquinone => Menaquinol. Menaquinone + H+ + NADH <=> Menaquinol + NAD+ (R02964, EC 1.6.5.2). Catalysed by NAD(P)H dehydrogenase (quinone): CLUG_00482, CLUG_02352, CLUG_02353.
* NAD+ => NADP+. ATP + NAD+ <=> ADP + NADP+ (R00104, EC 2.7.1.23). Catalysed by NAD+ kinase: CLUG_01655, CLUG_01656.
* Dihydrofolate <=> Folate. Dihydrofolate + NAD+ <=> Folate + NADH + H+ (R02235, EC 1.5.1.3). Catalysed by dihydrofolate reductase: CLUG_01096.
* Folate => Tetrahydrofolate. Tetrahydrofolate + 2 NAD+ <=> Folate + 2 NADH + 2 H+ (R00937, EC 1.5.1.3). Catalysed by dihydrofolate reductase: CLUG_01096.
* Tetrahydrofolate <=> THF-L-glutamate. ATP + Tetrahydrofolate + L-Glutamate <=> ADP + Orthophosphate + THF-L-glutamate (R00942, EC 6.3.2.17). Catalysed by folylpolyglutamate synthase: CLUG_05103.
* Folate => Tetrahydrofolate. Tetrahydrofolate + 2 NADP+ <=> Folate + 2 NADPH + 2 H+ (R00940, EC 1.5.1.3). Catalysed by dihydrofolate reductase: CLUG_01096.
* Dihydrofolate <=> Folate. Dihydrofolate + NADP+ <=> Folate + NADPH + H+ (R02236, EC 1.5.1.3). Catalysed by dihydrofolate reductase: CLUG_01096.
* Thiamine => 5-(2-Hydroxyethyl)-4-methylthiazole + 4-Amino-5-hydroxymethyl-2-methylpyrimidine. Thiamine + H2O <=> 4-Amino-5-hydroxymethyl-2-methylpyrimidine + 5-(2-Hydroxyethyl)-4-methylthiazole + H+ (R02133, EC 3.5.99.2). Catalysed by hydroxymethylpyrimidine/phosphomethylpyrimidine kinase / thiaminase: CLUG_02764.
* 4-Amino-5-hydroxymethyl-2-methylpyrimidine => 4-Amino-2-methyl-5-(phosphooxymethyl)pyrimidine. ATP + 4-Amino-5-hydroxymethyl-2-methylpyrimidine <=> ADP + 4-Amino-2-methyl-5-(phosphooxymethyl)pyrimidine (R03471, EC 2.7.1.49). Catalysed by hydroxymethylpyrimidine/phosphomethylpyrimidine kinase / thiaminase: CLUG_02764.
* 5-(2-Hydroxyethyl)-4-methylthiazole => 4-Methyl-5-(2-phosphooxyethyl)thiazole. ATP + 5-(2-Hydroxyethyl)-4-methylthiazole <=> ADP + 4-Methyl-5-(2-phosphooxyethyl)thiazole (R04448, EC 2.7.1.50). Catalysed by thiamine-phosphate diphosphorylase / hydroxyethylthiazole kinase: CLUG_03522.
* Enzyme N6-(dihydrolipoyl)lysine <=> Enzyme N6-(lipoyl)lysine. Enzyme N6-(dihydrolipoyl)lysine + NAD+ <=> Enzyme N6-(lipoyl)lysine + NADH + H+ (R07618, EC 1.8.1.4). Catalysed by dihydrolipoyl dehydrogenase: CLUG_01686.
* Pyridoxal <=> Pyridoxal phosphate. ATP + Pyridoxal <=> ADP + Pyridoxal phosphate (R00174, EC 2.7.1.35). Catalysed by pyridoxine kinase: CLUG_03726, CLUG_03912.
* L-Methionine => S-Adenosyl-L-methionine. Orthophosphate + Diphosphate + S-Adenosyl-L-methionine <=> ATP + L-Methionine + H2O (R00177, EC 2.5.1.6). Catalysed by S-adenosylmethionine synthetase: CLUG_04906.
* Nicotinamide => Nicotinate. Nicotinamide + H2O <=> Nicotinate + Ammonia (R01268, EC 3.5.1.19). Catalysed by nicotinamidase: CLUG_01659.
* Nicotinate => Nicotinate D-ribonucleotide. Nicotinate D-ribonucleotide + Diphosphate + ADP + Orthophosphate <=> Nicotinate + 5-Phospho-alpha-D-ribose 1-diphosphate + ATP + H2O + H+ (R01724, EC 6.3.4.21). Catalysed by nicotinate phosphoribosyltransferase: CLUG_03161.
* Pyridoxine <=> Pyridoxine phosphate. ATP + Pyridoxine <=> ADP + Pyridoxine phosphate (R01909, EC 2.7.1.35). Catalysed by pyridoxine kinase: CLUG_03726, CLUG_03912.
* 3-(4-Hydroxyphenyl)pyruvate => Homogentisate. 3-(4-Hydroxyphenyl)pyruvate + Oxygen <=> Homogentisate + CO2 (R02521, EC 1.13.11.27). Catalysed by 4-hydroxyphenylpyruvate dioxygenase: CLUG_05505.
* L-Cysteine => [Enzyme]-S-sulfanylcysteine. [Enzyme]-cysteine + L-Cysteine <=> [Enzyme]-S-sulfanylcysteine + L-Alanine (R07460, EC 2.8.1.7). Catalysed by cysteine desulfurase: CLUG_05353.
* 7,8-Dihydrobiopterin => Tetrahydrobiopterin. Tetrahydrobiopterin + NADP+ <=> 7,8-Dihydrobiopterin + NADPH + H+ (R11765, EC 1.5.1.3). Catalysed by dihydrofolate reductase: CLUG_01096.
* THF-polyglutamate <=> THF-polyglutamate. ATP + THF-polyglutamate(n) + L-Glutamate <=> ADP + Orthophosphate + THF-polyglutamate(n+1) (R04241, EC 6.3.2.17). Catalysed by folylpolyglutamate synthase: CLUG_05103.

Modules complete in this genome
* Ubiquinone biosynthesis, eukaryotes, 4-hydroxybenzoate + polyprenyl-PP => ubiquinone (M00128)
* Adenine ribonucleotide biosynthesis, IMP => ADP,ATP (M00049)
* Pyrimidine ribonucleotide biosynthesis, UMP => UDP/UTP,CDP/CTP (M00052)
* C1-unit interconversion, eukaryotes (M00141)
* Coenzyme A biosynthesis, pantothenate => CoA (M00120)
* Heme biosynthesis, animals and fungi, glycine => heme (M00868)
* Lipoic acid biosynthesis, eukaryotes, octanoyl-ACP => dihydrolipoyl-H (M00882)
* Lipoic acid biosynthesis, octanoyl-CoA => dihydrolipoyl-E2 (M00884)
* Riboflavin biosynthesis, fungi, GTP => riboflavin/FMN/FAD (M00911)
* Pantothenate biosynthesis, 2-oxoisovalerate/spermine => pantothenate (M00913)
* NAD biosynthesis, tryptophan => quinolinate => NAD (M00912)
